One subsystem of KBase model GCF_000218545.1, a genome-scale metabolic model of Cellulomonas gilvus ATCC 13127: 5 reactions and 5 genes.
The model file names no subsystems; reactions are grouped by the subsystem or pathway that their identifiers have in BiGG, VMH, KEGG or MetaCyc, so a group may be only a fragment of its pathway.

reaction | equation | compartment | EC | gene rule | PMID
isocitrate glyoxylate-lyase (succinate-forming) | Isocitrate ⇌ Succinate + Glyoxalate | cytosol | 4.1.3.1 | CELGI_RS03165 | -
aldehyde dehydrogenase (glyoxylate, NAD) | H2O + NAD + Glyoxalate ⇌ NADH + 2 H+ + Oxalate | cytosol | - | CELGI_RS15480 | -
hydrogen-peroxide:hydrogen-peroxide oxidoreductase | 2 H2O2 → 2 H2O + O2 | cytosol | 1.11.1.21, 1.11.1.6 | CELGI_RS09925 | -
10-Formyltetrahydrofolate amidohydrolase | H2O + 10-Formyltetrahydrofolate → Formate + H+ + Tetrahydrofolate | cytosol | 3.5.1.10 | CELGI_RS04785 | -
2-Phosphoglycolate phosphohydrolase | H2O + 2-Phosphoglycolate → Phosphate + Glycolate | cytosol | 3.1.3.18 | CELGI_RS10745 | -

Genes: CELGI_RS03165, CELGI_RS15480, CELGI_RS09925, CELGI_RS04785, CELGI_RS10745

Subsystem: Glyoxylate and dicarboxylate metabolism